One subsystem of AGORA2 Helicobacter pylori Aklavik86, a genome-scale metabolic model of Helicobacter pylori Aklavik86, version 2.01: 4 reactions and 3 genes.
Reactions are grouped by the subsystem they have in other AGORA2 strains.

- ATP + H+ + Propionate → Propinol adenylate + Diphosphate in the cytoplasm. Propanoate:CoA ligase (AMP-forming) irreversible, encoded by HPAKL86_RS03165 or WP_015087012.1.
- Propinol adenylate + CoA ⇌ AMP + H+ + Propanoyl-CoA in the cytoplasm. Propinol Adenylate:Coa Ligase (AMP-Forming) Ec:6.2.1.17 Ec:6.2.1.1, encoded by HPAKL86_RS03165 or WP_015087012.1.
- Isocitrate + NADP+ ⇌ oxalatosuccinate(3-) + H+ + NADPH in the cytoplasm. Isocitrate:NADP+ Oxidoreductase (Decarboxylating) Ec:1.1.1.42, encoded by HPAKL86_RS00145.
- oxalatosuccinate(3-) + H+ → 2-Oxoglutarate + CO2 in the cytoplasm. Oxalosuccinate:NADP+ Oxidoreductase (Decarboxylating) Ec:1.1.1.42, encoded by HPAKL86_RS00145.

Genes: HPAKL86_RS00145, HPAKL86_RS03165, WP_015087012.1

Subsystem: Unassigned